Citric acid cycle in Helicobacter pylori NQ4216
Subsystem of AGORA2 Helicobacter pylori NQ4216, a genome-scale metabolic model of Helicobacter pylori NQ4216, version 2.01. It holds 15 reactions and 16 genes.
Reactions are grouped by the subsystem they have in other AGORA2 strains.

1. aconitase (half-reaction A, Citrate hydro-lyase), EC 4.2.1.3
   Citrate <=> cis-Aconitate + H2O  (cytoplasm)
   Genes: AYS48_RS05375
   MetaNetX MNXR443

2. aconitase (half-reaction B, Isocitrate hydro-lyase), EC 4.2.1.3
   cis-Aconitate + H2O <=> Isocitrate  (cytoplasm)
   Genes: AYS48_RS05375
   MetaNetX MNXR30609

3. Isocitrate Dehydrogenase (NADP), EC 1.1.1.42
   Isocitrate + NADP+ => 2-Oxoglutarate + CO2 + NADPH  (cytoplasm)
   Genes: 992023.3.218_7.peg

4. 2-oxoglutarate synthase (rev), EC 1.2.7.3
   CO2 + Reduced ferredoxin + Succinyl-CoA <=> 2-Oxoglutarate + CoA + Oxidized ferredoxin + H+  (cytoplasm)
   Genes: 992023.3.917_14.peg or 992023.3.918_15.peg or 992023.3.919_17.peg
   MetaNetX MNXR84838

5. Oxaloacetate synthase, reversible, EC 2.3.3.1, 2.3.3.3, 4.1.3.7
   Citrate + CoA + H+ <=> Acetyl-CoA + H2O + Oxaloacetate  (cytoplasm)
   Genes: 992023.3.217.peg
   MetaNetX MNXR1298

6. (S)-Malate:FAD oxidoreductase, EC 1.1.5.4
   FAD + L-malate <=> FADH2 + Oxaloacetate  (cytoplasm)
   Genes: WP_000061384.1 or AYS48_RS01350
   MetaNetX MNXR82305

7. ITP oxaloacetate carboxy lyase adding ITP phosphoenolpyruvate forming, irreversible
   ITP(3-) + Oxaloacetate => CO2 + IDP(3-) + Phosphoenolpyruvate  (cytoplasm)
   Genes: AYS48_RS05685

8. succinate dehyrdogenase, EC 1.3.99.1
   FADH2 + Ubiquinone-8 <=> FAD + Ubiquinol-8  (cytoplasm)
   Genes: AYS48_RS01880 and AYS48_RS01875
   MetaNetX MNXR84240

9. fumarate reductase, EC 1.3.99.1
   Fumarate + Menaquinol 8 => Menaquinone 8 + Succinate  (cytoplasm)
   Genes: 992023.3.389_22.peg or 992023.3.390_25.peg
   MetaNetX MNXR26704

10. Malate dehydrogenase (menaquinone 8 as acceptor), EC 1.1.5.4
   L-malate + Menaquinone 8 => Menaquinol 8 + Oxaloacetate  (cytoplasm)
   Genes: 992023.3.281_40.peg
   MetaNetX MNXR26688

11. succinate dehydrogenase, EC 1.3.5.2
   FAD + Succinate <=> FADH2 + Fumarate  (cytoplasm)
   Genes: (AYS48_RS01875 and AYS48_RS01880 and unknown gene) or WP_000705972.1
   MetaNetX MNXR82874

12. fumarate reductase, EC 1.3.99.1
   2-Demethylmenaquinol 8 + Fumarate => 2-Demethylmenaquinone 8 + Succinate  (cytoplasm)
   Genes: 992023.3.389_22.peg or 992023.3.390_25.peg
   MetaNetX MNXR69006

13. fumarate reductase, EC 1.3.99.1
   Fumarate + Ubiquinol-8 => Ubiquinone-8 + Succinate  (cytoplasm)

14. Fumarase, EC 4.2.1.2
   Fumarate + H2O <=> L-malate  (cytoplasm)
   Genes: 992023.3.1557_36.peg
   Rhea 12463; KEGG R01082; MetaNetX MNXR99705

15. Malate dehydrogenase (ubiquinone 8 as acceptor), EC 1.1.5.4
   L-malate + Ubiquinone-8 => Oxaloacetate + Ubiquinol-8  (cytoplasm)
   Genes: 992023.3.281_40.peg
   MetaNetX MNXR69427

Genes: AYS48_RS05375, 992023.3.389_22.peg, 992023.3.390_25.peg, 992023.3.1557_36.peg, 992023.3.218_7.peg, WP_000061384.1, AYS48_RS01350, 992023.3.281_40.peg, AYS48_RS05685, 992023.3.217.peg, 992023.3.917_14.peg, 992023.3.918_15.peg, 992023.3.919_17.peg, AYS48_RS01875, AYS48_RS01880, WP_000705972.1